Cardiolipin Biosynthesis CL(16:0/18:2(9Z,12Z)/18:1(9Z)/18:2(9Z,12Z)) (SMP0027279, PW028156)

Organism: Homo sapiens
Category: Metabolite Pathway / Metabolic

Steps:
1. NADH + Dihydroxyacetone phosphate + Hydrogen Ion => NAD + Glycerol 3-phosphate; catalyst: Glycerol-3-phosphate dehydrogenase [NAD(+)], cytoplasmic (GPD1)
2. Palmityl-CoA + Glycerol 3-phosphate => Coenzyme A + LPA(16:0/0:0); catalyst: Glycerol-3-phosphate acyltransferase 1, mitochondrial (GPAM)
3. Linoleoyl-CoA + LPA(16:0/0:0) => Coenzyme A + PA(16:0/18:2(9Z,12Z)); catalyst: 1-acyl-sn-glycerol-3-phosphate acyltransferase epsilon (AGPAT5)
4. Cytidine triphosphate + PA(16:0/18:2(9Z,12Z)) => CDP-DG(16:0/18:2(9Z,12Z)) + Pyrophosphate; catalyst: Phosphatidate cytidylyltransferase 2 (CDS2); EC 2.7.7.41
5. CDP-DG(16:0/18:2(9Z,12Z)) + Glycerol 3-phosphate => Cytidine monophosphate + PGP(16:0/18:2(9Z,12Z)); catalyst: CDP-diacylglycerol--glycerol-3-phosphate 3-phosphatidyltransferase, mitochondrial (PGS1); EC 2.7.8.5
6. Water + PGP(16:0/18:2(9Z,12Z)) => PG(16:0/18:2(9Z,12Z)) + Phosphate; catalyst: Phosphatidylglycerophosphatase and protein-tyrosine phosphatase 1 (PTPMT1)
7. CDP-DG(18:1(9Z)/18:2(9Z,12Z)) + PG(16:0/18:2(9Z,12Z)) => CL(16:0/18:2(9Z,12Z)/18:1(9Z)/18:2(9Z,12Z)) + Cytidine monophosphate; catalyst: Cardiolipin synthase (CRLS1)

Linked pathways:
Glycolysis via Dihydroxyacetone phosphate

Proteins:
Phosphatidate cytidylyltransferase 2 (CDS2, O95674); Cardiolipin synthase (CRLS1, Q9UJA2); CDP-diacylglycerol--glycerol-3-phosphate 3-phosphatidyltransferase, mitochondrial (PGS1, Q32NB8); Glycerol-3-phosphate acyltransferase 1, mitochondrial (GPAM, Q9HCL2); Glycerol-3-phosphate dehydrogenase [NAD(+)], cytoplasmic (GPD1, P21695); Phosphatidylglycerophosphatase and protein-tyrosine phosphatase 1 (PTPMT1, Q8WUK0); 1-acyl-sn-glycerol-3-phosphate acyltransferase epsilon (AGPAT5, Q9NUQ2)

Metabolites:
CDP-DG(16:0/18:2(9Z,12Z)); CDP-DG(18:1(9Z)/18:2(9Z,12Z)); CL(16:0/18:2(9Z,12Z)/18:1(9Z)/18:2(9Z,12Z)); Coenzyme A; Cytidine monophosphate; Cytidine triphosphate; Dihydroxyacetone phosphate; Glycerol 3-phosphate; Hydrogen Ion; LPA(16:0/0:0); Linoleoyl-CoA; NAD; NADH; PA(16:0/18:2(9Z,12Z)); PG(16:0/18:2(9Z,12Z)); PGP(16:0/18:2(9Z,12Z)); Palmityl-CoA; Phosphate; Pyrophosphate; Water

Description:
Cardiolipin (CL) is an important component of the inner mitochondrial membrane where it constitutes about 20% of the total lipid composition. It is essential for the optimal function of numerous enzymes that are involved in mitochondrial energy metabolism. (Wikipedia) Cardiolipin biosynthesis occurs mainly in the mitochondria, but there also exists an alternative synthesis route for CDP-diacylglycerol that takes place in the endoplasmic reticulum. This second route may supplement this pathway. All membrane-localized enzymes are coloured dark green in the image. First, dihydroxyacetone phosphate (or glycerone phosphate) from glycolysis is used by the cytosolic enzyme glycerol-3-phosphate dehydrogenase [NAD(+)] to synthesize sn-glycerol 3-phosphate. Second, the mitochondrial outer membrane enzyme glycerol-3-phosphate acyltransferase esterifies an acyl-group to the sn-1 position of sn-glycerol 3-phosphate to form 1-acyl-sn-glycerol 3-phosphate (lysophosphatidic acid or LPA). Third, the enzyme 1-acyl-sn-glycerol-3-phosphate acyltransferase converts LPA into phosphatidic acid (PA or 1,2-diacyl-sn-glycerol 3-phosphate) by esterifying an acyl-group to the sn-2 position of the glycerol backbone. PA is then transferred to the inner mitochondrial membrane to continue cardiolipin synthesis. Fourth, magnesium-dependent phosphatidate cytidylyltransferase catalyzes the conversion of PA into CDP-diacylglycerol. Fifth, CDP-diacylglycerol--glycerol-3-phosphate 3-phosphatidyltransferase synthesizes phosphatidylglycerophosphate (PGP). Sixth, phosphatidylglycerophosphatase and protein-tyrosine phosphatase dephosphorylates PGP to form phosphatidylglycerol (PG). Last, cardiolipin synthase catalyzes the synthesis of cardiolipin by transferring a phosphatidyl group from a second CDP-diacylglycerol to PG. It requires a divalent metal cation cofactor.

References:
PMID 16678169, PMID 21173190, PMID 22409430, PMID 18238778, PMID 16460752, PMID 24549054, PMID 7772607, PMID 14702039, PMID 17974005